SRR9220337.asm1 (Gibbons-Lab/2021_microbiome_course_data): Amino Acid Metabolism
Organism: an organism or community that the file does not name
45 reactions and 20 genes.
The model file names no subsystems; reactions are grouped by the subsystem or pathway that their identifiers have in BiGG, VMH, KEGG or MetaCyc, so a group may be only a fragment of its pathway.

reaction | equation | compartment | EC | gene rule | PMID
2 methylbutanal dehydrogenase acid forming | 2 methylbutyraldehyde + H2O + NAD+ <-> 2 methyl butanoic acid + 2 H+ + NADH | cytosol | - | - | -
Acetolactate synthase | (S)-2-Acetolactate + Thiamine diphosphate <-> Hydroxy ethyl Thiamin diphosphate + Pyruvate | cytosol | 2.2.1.6 | k141_647_81 | -
O3-Acetyl-L-serine acetate-lyase (adding hydrogen sulfide) | O-Acetyl-L-serine + Reduced thioredoxin + Thiosulfate -> Acetate + L-Cysteine + Sulfite + Oxidized thioredoxin + H+ | cytosol | - | k141_466_282 | -
Aspartate transaminase | 2-Oxoglutarate + L-Cysteine -> L-Glutamate + Mercaptopyruvate | cytosol | - | k141_466_110 | -
Aminopeptidase | Ala L glu L + H2O <-> L-Alanine + L-Glutamate | cytosol | - | k141_466_263 | -
L-alanine dehydrogenase | L-Alanine + H2O + NAD+ -> H+ + NADH + Ammonium + Pyruvate | cytosol | 1.4.1.1 | k141_693_24 | -
Aminopeptidase | Ala-Gln + H2O <-> L-Alanine + L-Glutamine | cytosol | - | k141_466_263 | -
Aminopeptidase | Ala L asp L + H2O <-> L-Alanine + L-Aspartate | cytosol | - | k141_466_263 | -
Aminopeptidase | H2O + H+ + Met L ala L C8H16N2O3S <-> L-Alanine + L-Methionine | cytosol | - | k141_466_263 | -
Aminopeptidase | Ala-L-Thr-L + H2O <-> L-Alanine + L-Threonine | cytosol | - | k141_466_263 | -
Aminopeptidase | L-alanylglycine + H2O <-> L-Alanine + Glycine | cytosol | - | k141_466_263 | -
Aminopeptidase | Ala-Leu + H2O <-> L-Alanine + L-Leucine | cytosol | - | k141_466_263 | -
Aminopeptidase | Ala-His + H2O <-> L-Alanine + L-Histidine | cytosol | - | k141_466_263 | -
Gly-Leu aminopeptidase | Gly-Leu + H2O <-> Glycine + L-Leucine + H+ | cytosol | - | k141_466_263 | -
Aminopeptidase | Gly asn L + H2O <-> L-Asparagine + Glycine | cytosol | - | k141_466_263 | -
Aminopeptidase | Gly asp L + H2O <-> L-Aspartate + Glycine | cytosol | - | k141_466_263 | -
Aminopeptidase | Gly-Gln + H2O <-> L-Glutamine + Glycine | cytosol | - | k141_466_263 | -
Carbamoyl-phosphate synthase (glutamine-hydrolysing) | 2 ATP + L-Glutamine + H2O + Bicarbonate -> 2 ADP + Carbamoyl phosphate + L-Glutamate + 2 H+ + Phosphate | cytosol | - | k141_624_17 and k141_624_18 | -
Ornithine carbamoyltransferase | Carbamoyl phosphate + Ornithine <-> L-Citrulline + H+ + Phosphate | cytosol | - | k141_558_119 | -
Aminopeptidase | Gly glu L + H2O <-> L-Glutamate + Glycine | cytosol | - | k141_466_263 | -
Aminopeptidase | Gly-Met + H2O <-> Glycine + L-Methionine | cytosol | - | k141_466_263 | -
Gly-Cys aminopeptidase | Gly-Cys + H2O <-> L-Cysteine + Glycine + H+ | cytosol | - | k141_466_263 | -
Gly-Phe aminopeptidase | Gly-Phe + H2O <-> Glycine + L-Phenylalanine + H+ | cytosol | - | k141_466_263 | -
Gly-Try aminopeptidase | Gly-Tyr + H2O <-> Glycine + L-Tyrosine + H+ | cytosol | - | k141_466_263 | -
Phospho-threonine phosphatase | H2O + L-Threonine O-3-phosphate <-> Phosphate + L-Threonine | cytosol | - | - | -
Threonine phosphotransferase | O-Phospho-L-serine + L-Threonine -> L-Serine + L-Threonine O-3-phosphate | cytosol | - | k141_293_45 | -
Aminopeptidase | Gly pro L C7H12N2O3 + H2O -> Glycine + H+ + L-Proline | cytosol | - | k141_466_263 | -
Proline oxidase (L-proline, NADP) | NADP+ + L-Proline -> 1-Pyrroline-5-carboxylate + 2 H+ + NADPH | cytosol | 1.5.1.2 | k141_16_77 | -
Aminopeptidase | H2O + Proline-histidine-glutamine tripeptide -> L-Glutamate + L-Histidine + L-Proline | cytosol | - | k141_466_263 | -
Aminopeptidase | H2O + Lysine-glutamine-glycine tripeptide -> L-Glutamate + Glycine + L-Lysine | cytosol | - | k141_466_263 | -
Aminopeptidase | Glycine-glycine-glutamine tripeptide + H2O -> L-Glutamine + 2 Glycine | cytosol | - | k141_466_263 | -
Aminopeptidase | H2O + Serine-glutamine-glycine tripeptide -> L-Glutamate + Glycine + L-Serine | cytosol | - | k141_466_263 | -
Aspartate-semialdehyde dehydrogenase | 4-Phospho-L-aspartate + NADPH + H+ <-> L-Aspartate 4-semialdehyde + NADP+ + Phosphate | cytosol | - | k141_466_139 | -
Cystathionine gamma-lyase | O-Acetyl-L-serine + L-Homocysteine -> Acetate + L-Cystathionine + H+ | cytosol | - | k141_29_61 | -
3-dehydroquinate synthase | 2-Dehydro-3-deoxy-D-arabino-heptonate 7-phosphate -> 3-Dehydroquinate + Phosphate | cytosol | - | k141_219_16 | -
Homocitrate synthase | Acetyl-CoA + 2-Oxoglutarate + H2O + 2 H+ -> CoA + 2 Hydroxybutane 1 2 4 tricarboxylate C7H7O7 | cytosol | - | k141_624_58 | -
L-Histidinol NAD oxidoreductase | L-Histidinol + NAD+ -> H+ + L-Histidinal + NADH | cytosol | - | k141_516_11 | -
L-Histidinal NAD oxidoreductase | H2O + L-Histidinal + NAD+ -> 2 H+ + L-Histidine + NADH | cytosol | - | k141_516_11 | -
5-methyltetrahydropteroyltriglutamate methyltransferase | S-Adenosyl-L-homocysteine + H+ + 5 Methyltetrahydropteroyltri L glutamate C25H36N8O12 <-> S-Adenosyl-L-methionine + Tetrahydropteroyltri L glutamate C24H34N8O12 | cytosol | - | k141_647_20 | -
Phosphoribosyl-ATP pyrophosphatase | H2O + 1-(5-Phosphoribosyl)-ATP -> Diphosphate + 1-(5-Phosphoribosyl)-AMP + H+ | cytosol | - | k141_516_17 | -
3-phosphoshikimate 1-carboxyvinyltransferase | Phosphoenolpyruvate + Shikimate 5-phosphate <-> 5-O-(1-Carboxyvinyl)-3-phosphoshikimate + Phosphate | cytosol | - | k141_655_108 | -
2 oxobutanoyl coa phosphotransacetylation | 2-Methylbutanoyl-CoA + Phosphate -> 2 methylbutanoyl p + CoA | cytosol | - | k141_466_117 | -
2 methylbutanoyl p acyl kinase | 2 methylbutanoyl p + ADP -> 2 methyl butanoic acid + ATP | cytosol | - | k141_466_116 | -
PUTA3 | L-Glutamate 5-semialdehyde + H2O + NAD+ -> L-Glutamate + 2 H+ + NADH | cytosol | 1.2.1.88, 1.5.1.12 | k141_16_77 | -
Phosphoserine:homoserine phosphotransferase | L-Homoserine + O-Phospho-L-serine -> O-Phospho-L-homoserine + L-Serine | cytosol | - | k141_293_45 | -

Genes: k141_466_116, k141_647_81, k141_466_282, k141_693_24, k141_466_263, k141_466_139, k141_466_110, k141_624_17, k141_624_18, k141_29_61, k141_219_16, k141_624_58, k141_516_11, k141_647_20, k141_558_119, k141_516_17, k141_16_77, k141_655_108, k141_466_117, k141_293_45